One subsystem of bsubtilis (hollowjellyfish0405/GEM-Analysis-gapseq-AlphaGEM-Zebrafish), a genome-scale metabolic model of an organism or community that the file does not name: 12 reactions and 7 genes.

1. sucrose glucohydrolase, EC 3.2.1.26, 3.2.1.48
   H2O + Sucrose -> D-Glucose + D-Fructose  (cytosol)
   Genes: sp_O06988_O06988 or sp_O07003_O07003 or sp_P05656_P05656 or sp_P07819_P07819
   KEGG R00801, R06087; MetaNetX MNXR104638

2. ATP:D-glucose 6-phosphotransferase, EC 2.7.1.1, 2.7.1.2
   D-Glucose + ATP -> H+ + ADP + D-glucose-6-phosphate  (cytosol)
   Genes: sp_P54495_P54495
   KEGG R00299; MetaNetX MNXR100612

3. D-glucose-6-phosphate aldose-ketose-isomerase, EC 5.3.1.9
   D-glucose-6-phosphate <-> D-fructose-6-phosphate  (cytosol)
   Genes: sp_P80860_P80860
   KEGG R00771; MetaNetX MNXR106678

4. beta-D-Glucose 6-phosphate ketol-isomerase, EC 5.3.1.9
   beta-D-Glucose 6-phosphate <-> D-fructose-6-phosphate  (cytosol)
   Genes: sp_P80860_P80860

5. alpha-D-Glucose 6-phosphate ketol-isomerase, EC 5.3.1.9
   D-glucose-6-phosphate <-> beta-D-Glucose 6-phosphate  (cytosol)
   Genes: sp_P80860_P80860

6. ATP:D-fructose 6-phosphotransferase, EC 2.7.1.4
   ATP + D-Fructose -> H+ + ADP + D-fructose-6-phosphate  (cytosol)
   Genes: sp_O05510_O05510
   KEGG R00760; MetaNetX MNXR106668

7. ATP:D-fructose 6-phosphotransferase, EC 2.7.1.4
   ATP + D-Fructose -> H+ + ADP + 6-O-phosphonato-beta-D-fructofuranose  (cytosol)
   Genes: sp_O05510_O05510

8. alpha-D-Glucose 6-phosphate ketol-isomerase, EC 5.3.1.9
   6-O-phosphonato-alpha-D-glucopyranose <-> 6-O-phosphonato-beta-D-fructofuranose  (cytosol)
   Genes: sp_P80860_P80860

9. ATP:beta-D-glucose 6-phosphotransferase, EC 2.7.1.1, 2.7.1.2
   beta-D-Glucose + ATP -> H+ + ADP + beta-D-Glucose 6-phosphate  (cytosol)
   Genes: sp_P54495_P54495
   KEGG R01600; MetaNetX MNXR107081

10. sucrose alpha-glucohydrolase, EC 3.2.1.26, 3.2.1.48
   H2O + Sucrose -> ALPHA-D-GLUCOSE + FRUCTOSE  (cytosol)
   Genes: sp_O07003_O07003 or sp_P05656_P05656 or sp_P07819_P07819

11. ATP:alpha-D-glucose 6-phosphotransferase, EC 2.7.1.1, 2.7.1.2
   ATP + ALPHA-D-GLUCOSE -> H+ + ADP + 6-O-phosphonato-alpha-D-glucopyranose  (cytosol)
   Genes: sp_P54495_P54495

12. ATP:D-fructose 6-phosphotransferase, EC 2.7.1.4
   ATP + FRUCTOSE -> H+ + ADP + 6-O-phosphonato-beta-D-fructofuranose  (cytosol)
   Genes: sp_O05510_O05510

Genes: sp_P54495_P54495, sp_O05510_O05510, sp_P80860_P80860, sp_O06988_O06988, sp_O07003_O07003, sp_P05656_P05656, sp_P07819_P07819

Subsystem: sucrose degradation III (sucrose invertase)